Path2Models BMID000000141094: Ethylbenzene degradation
Organism: Burkholderia cepacia (strain J2315 / LMG 16656)
2 reactions and 7 genes.
The model assigns no subsystems; reactions are grouped by the KEGG pathway of their KEGG reaction, so a group may be only a fragment of its pathway. Arrows are two-way because the pipeline did not curate directions.

reaction | equation | compartment | EC | gene rule | PMID
MNXR59866_i: R05506 | CoA + 3-oxo-3-phenylpropionyl-CoA ⇌ acetyl-CoA(4-) + benzoyl-CoA | intracellular | 2.3.1.-, 2.3.1.16 | BCAL0886 | -
MNXR16109_i: R05440 | H(+) + NADH(2-) + ethylbenzene + dioxygen ⇌ cis-1,2-dihydro-3-ethylcatechol + NAD(+) | intracellular | 1.14.12.- | BCAL0922 or BCAL0923 or BCAM0812 or BCAM0813 or BCAM1842 or BCAM1854 | -